Biosynthesis of secondary metabolites - Lapidilactobacillus dextrinicus
KEGG pathway ldx01110
Organism: Lapidilactobacillus dextrinicus (Prokaryotes > Bacteria > Bacilli > Lapidilactobacillus)
The steps and any description are KEGG's general ones. This genome's genes are matched to them by orthology.
Only part of this genome's gene assignments is listed here.
Class: Pathway map

## C10-C20 isoprenoid biosynthesis, bacteria (module M00364, complete in this genome)
(1) Dimethylallyl diphosphate + Isopentenyl diphosphate <=> Geranyl diphosphate. Dimethylallyl diphosphate + Isopentenyl diphosphate <=> Diphosphate + Geranyl diphosphate (R01658, EC 2.5.1.1). Catalysed by geranylgeranyl diphosphate synthase, type II: LH506_06270.
(2) Geranyl diphosphate + Isopentenyl diphosphate <=> trans,trans-Farnesyl diphosphate. Geranyl diphosphate + Isopentenyl diphosphate <=> Diphosphate + trans,trans-Farnesyl diphosphate (R02003, EC 2.5.1.10). Catalysed by geranylgeranyl diphosphate synthase, type II: LH506_06270.
(3) trans,trans-Farnesyl diphosphate + Isopentenyl diphosphate <=> Geranylgeranyl diphosphate. trans,trans-Farnesyl diphosphate + Isopentenyl diphosphate <=> Diphosphate + Geranylgeranyl diphosphate (R02061, EC 2.5.1.29). Catalysed by geranylgeranyl diphosphate synthase, type II: LH506_06270.

## Cysteine biosynthesis, serine => cysteine (module M00021, complete in this genome)
(1) L-Serine <=> O-Acetyl-L-serine. L-Serine + Acetyl-CoA <=> O-Acetyl-L-serine + CoA (R00586, EC 2.3.1.30). Catalysed by serine O-acetyltransferase: LH506_06625.
(2) O-Acetyl-L-serine + Hydrogen sulfide <=> L-Cysteine. O-Acetyl-L-serine + Hydrogen sulfide <=> L-Cysteine + Acetate (R00897, EC 2.5.1.47). Catalysed by cysteine synthase: cysK (LH506_06620).

## Shikimate pathway, phosphoenolpyruvate + erythrose-4P => chorismate (module M00022, partly present)
(1) Phosphoenolpyruvate + D-Erythrose 4-phosphate <=> 2-Dehydro-3-deoxy-D-arabino-heptonate 7-phosphate. Phosphoenolpyruvate + D-Erythrose 4-phosphate + H2O <=> 2-Dehydro-3-deoxy-D-arabino-heptonate 7-phosphate + Orthophosphate (R01826, EC 2.5.1.54). Catalysed by 3-deoxy-7-phosphoheptulonate synthase: aroF (LH506_05115).
(2) 2-Dehydro-3-deoxy-D-arabino-heptonate 7-phosphate <=> 3-Dehydroquinate. 2-Dehydro-3-deoxy-D-arabino-heptonate 7-phosphate <=> 3-Dehydroquinate + Orthophosphate (R03083, EC 4.2.3.4). Catalysed by 3-dehydroquinate synthase: aroB (LH506_05120).
(3) 3-Dehydroquinate <=> 3-Dehydroshikimate. 3-Dehydroquinate <=> 3-Dehydroshikimate + H2O (R03084, EC 4.2.1.10). Catalysed by 3-dehydroquinate dehydratase I: LH506_01395.
(4) 3-Dehydroshikimate <=> Shikimate. Reaction R02413.
(5) Shikimate <=> Shikimate 3-phosphate. ATP + Shikimate <=> ADP + Shikimate 3-phosphate (R02412, EC 2.7.1.71). Catalysed by shikimate kinase: LH506_05135.
(6) Shikimate 3-phosphate <=> 5-O-(1-Carboxyvinyl)-3-phosphoshikimate. Phosphoenolpyruvate + Shikimate 3-phosphate <=> Orthophosphate + 5-O-(1-Carboxyvinyl)-3-phosphoshikimate (R03460, EC 2.5.1.19). Catalysed by 3-phosphoshikimate 1-carboxyvinyltransferase: aroA (LH506_05130).
(7) 5-O-(1-Carboxyvinyl)-3-phosphoshikimate <=> Chorismate. 5-O-(1-Carboxyvinyl)-3-phosphoshikimate <=> Chorismate + Orthophosphate (R01714, EC 4.2.3.5). Catalysed by chorismate synthase: aroC (LH506_05125).

## C5 isoprenoid biosynthesis, mevalonate pathway (module M00095, partly present)
(1) Acetyl-CoA <=> Acetoacetyl-CoA. 2 Acetyl-CoA <=> CoA + Acetoacetyl-CoA (R00238, EC 2.3.1.9). Catalysed by acetyl-CoA C-acetyltransferase: LH506_01110.
(2) Acetoacetyl-CoA + Acetyl-CoA <=> (S)-3-Hydroxy-3-methylglutaryl-CoA. (S)-3-Hydroxy-3-methylglutaryl-CoA + CoA <=> Acetyl-CoA + H2O + Acetoacetyl-CoA (R01978, EC 2.3.3.10). Catalysed by hydroxymethylglutaryl-CoA synthase: LH506_01120.
(3) (S)-3-Hydroxy-3-methylglutaryl-CoA <=> (R)-Mevalonate. Reaction R02082.
(4) (R)-Mevalonate <=> (R)-5-Phosphomevalonate. ATP + (R)-Mevalonate <=> ADP + (R)-5-Phosphomevalonate (R02245, EC 2.7.1.36). Catalysed by mevalonate kinase: mvk (LH506_05255).
(5) (R)-5-Phosphomevalonate <=> (R)-5-Diphosphomevalonate. ATP + (R)-5-Phosphomevalonate <=> ADP + (R)-5-Diphosphomevalonate (R03245, EC 2.7.4.2). Catalysed by phosphomevalonate kinase: LH506_05245.
(6) (R)-5-Diphosphomevalonate <=> Isopentenyl diphosphate. ATP + (R)-5-Diphosphomevalonate <=> ADP + Orthophosphate + Isopentenyl diphosphate + CO2 (R01121, EC 4.1.1.33). Catalysed by diphosphomevalonate decarboxylase: mvaD (LH506_05250).
(7) Isopentenyl diphosphate <=> Dimethylallyl diphosphate (R01123, EC 5.3.3.2). Catalysed by isopentenyl-diphosphate Delta-isomerase: LH506_05240.

## Further reactions
* (S)-3-Hydroxy-3-methylglutaryl-CoA <=> (R)-Mevalonate. (R)-Mevalonate + CoA + 2 NAD+ <=> (S)-3-Hydroxy-3-methylglutaryl-CoA + 2 NADH + 2 H+ (R02081, EC 1.1.1.88). Catalysed by hydroxymethylglutaryl-CoA reductase: LH506_01115.
* Pyruvate <=> (S)-2-Acetolactate. (S)-2-Acetolactate + CO2 <=> 2 Pyruvate (R00226, EC 2.2.1.6). Catalysed by acetolactate synthase I/II/III large subunit: alsS (LH506_00325).
* 2-Oxobutanoate <=> (S)-2-Aceto-2-hydroxybutanoate. Pyruvate + 2-Oxobutanoate <=> (S)-2-Aceto-2-hydroxybutanoate + CO2 (R08648, EC 2.2.1.6). Catalysed by acetolactate synthase I/II/III large subunit: alsS.
* Coproporphyrinogen III <=> Protoporphyrinogen IX. Coproporphyrinogen III + 2 S-Adenosyl-L-methionine <=> Protoporphyrinogen IX + 2 CO2 + 2 L-Methionine + 2 5'-Deoxyadenosine (R06895, EC 1.3.98.3). Catalysed by oxygen-independent coproporphyrinogen III oxidase: LH506_04820.
* Protoporphyrin <=> Heme. Protoporphyrin + Fe2+ <=> Heme + 2 H+ (R00310, EC 4.98.1.1). Catalysed by protoporphyrin/coproporphyrin ferrochelatase: LH506_00615.
* Glyoxylate + L-Glutamate <=> 2-Oxoglutarate + Glycine. Glycine + 2-Oxoglutarate <=> Glyoxylate + L-Glutamate (R00372, EC 2.6.1.-). Catalysed by 2-aminoadipate transaminase: LH506_08610.
* Glycine <=> L-Serine. 5,10-Methylenetetrahydrofolate + Glycine + H2O <=> Tetrahydrofolate + L-Serine (R00945, EC 2.1.2.1). Catalysed by glycine hydroxymethyltransferase: LH506_02215.
* 5-Amino-6-(5'-phospho-D-ribitylamino)uracil <=> 5-Amino-6-(1-D-ribitylamino)uracil. 5-Amino-6-(5'-phospho-D-ribitylamino)uracil + H2O <=> 5-Amino-6-(1-D-ribitylamino)uracil + Orthophosphate (R07280, EC 3.1.3.104). Catalysed by 5-amino-6-(5-phospho-D-ribitylamino)uracil phosphatase: LH506_05165.
* Riboflavin <=> FMN. ATP + Riboflavin <=> ADP + FMN (R00549, EC 2.7.1.26). Catalysed by riboflavin kinase / FMN adenylyltransferase: ribF (LH506_04815).
* FMN <=> FAD. ATP + FMN <=> Diphosphate + FAD (R00161, EC 2.7.7.2). Catalysed by riboflavin kinase / FMN adenylyltransferase: ribF.
* D-Fructose 6-phosphate <=> D-Mannose 6-phosphate. D-Mannose 6-phosphate <=> D-Fructose 6-phosphate (R00772, EC 5.3.1.8). Catalysed by mannose-6-phosphate isomerase: manA (LH506_00195).
* 2-C-Methyl-D-erythritol 4-phosphate <=> 4-(Cytidine 5'-diphospho)-2-C-methyl-D-erythritol. 2-C-Methyl-D-erythritol 4-phosphate + CTP <=> 4-(Cytidine 5'-diphospho)-2-C-methyl-D-erythritol + Diphosphate (R05633, EC 2.7.7.60). Catalysed by 2-C-methyl-D-erythritol 4-phosphate cytidylyltransferase: LH506_06595.
* Anthraniloyl-CoA <=> 2-Methylquinolin-4-ol. Anthraniloyl-CoA + 2 Malonyl-CoA <=> 2-Methylquinolin-4-ol + 3 CO2 + 3 CoA (R12049, EC 2.3.1.-). Catalysed by acyl carrier protein: acpP (LH506_06170).
* L-Methionine <=> S-Adenosyl-L-methionine. Orthophosphate + Diphosphate + S-Adenosyl-L-methionine <=> ATP + L-Methionine + H2O (R00177, EC 2.5.1.6). Catalysed by S-adenosylmethionine synthetase: LH506_06945.
* meso-2,6-Diaminoheptanedioate <=> L-Lysine. meso-2,6-Diaminoheptanedioate <=> L-Lysine + CO2 (R00451, EC 4.1.1.20). Catalysed by diaminopimelate decarboxylase: LH506_01330.
* Ammonia <=> L-Glutamine. ATP + L-Glutamate + Ammonia <=> ADP + Orthophosphate + L-Glutamine (R00253, EC 6.3.1.2). Catalysed by glutamine synthetase: glnA (LH506_06335).
* L-Glutamine <=> Carbamoyl phosphate. 2 ATP + L-Glutamine + HCO3- + H2O <=> 2 ADP + Orthophosphate + L-Glutamate + Carbamoyl phosphate (R00575, EC 6.3.5.5). Catalysed by carbamoyl-phosphate synthase large subunit: LH506_01335, LH506_01345, LH506_05420, carB (LH506_05975); carbamoyl-phosphate synthase small subunit: LH506_05415, LH506_05980.
* 2-Dehydropantoate <=> (R)-Pantoate. (R)-Pantoate + NADP+ <=> 2-Dehydropantoate + NADPH + H+ (R02472, EC 1.1.1.169). Catalysed by 2-dehydropantoate 2-reductase: LH506_08415.
* O-Phospho-L-homoserine <=> L-Threonine. O-Phospho-L-homoserine + H2O <=> L-Threonine + Orthophosphate (R01466, EC 4.2.3.1). Catalysed by threonine synthase: LH506_05185.
* dTDP-glucose <=> dTDP-4-oxo-6-deoxy-D-glucose. dTDP-glucose <=> dTDP-4-oxo-6-deoxy-D-glucose + H2O (R06513, EC 4.2.1.46). Catalysed by dTDP-glucose 4,6-dehydratase: rfbB (LH506_06520).
* Chorismate <=> Prephenate (R01715, EC 5.4.99.5). Catalysed by chorismate mutase: LH506_02600.
* L-Glutamate + L-Cysteine => gamma-L-Glutamyl-L-cysteine. ATP + L-Glutamate + L-Cysteine <=> ADP + Orthophosphate + gamma-L-Glutamyl-L-cysteine (R00894, EC 6.3.2.2). Catalysed by glutamate---cysteine ligase: LH506_03450, LH506_03505.
* trans,trans-Farnesyl diphosphate <=> di-trans,poly-cis-Undecaprenyl diphosphate. trans,trans-Farnesyl diphosphate + 8 Isopentenyl diphosphate <=> di-trans,poly-cis-Undecaprenyl diphosphate + 8 Diphosphate (R06447, EC 2.5.1.31). Catalysed by undecaprenyl diphosphate synthase: LH506_04755.
* cis-beta-D-Glucosyl-2-hydroxycinnamate <=> cis-2-Hydroxycinnamate. cis-beta-D-Glucosyl-2-hydroxycinnamate + H2O <=> cis-2-Hydroxycinnamate + D-Glucose (R04998, EC 3.2.1.21). Catalysed by beta-glucosidase: LH506_08200, LH506_08560.
* Malonyl-CoA <=> Dodecanoyl-[acyl-carrier protein]. Malonyl-CoA + Acetyl-CoA <=> Dodecanoyl-[acyl-carrier protein] (R11671). Catalysed by 3-oxoacyl-[acyl-carrier protein] reductase: LH506_01690, LH506_02125, LH506_03495.
* Pyruvate <=> Phosphoenolpyruvate. ATP + Pyruvate <=> ADP + Phosphoenolpyruvate (R00200, EC 2.7.1.40). Catalysed by pyruvate kinase: pyk (LH506_05750).
* Dimethylallyl diphosphate <=> tRNA containing 6-isopentenyladenosine. Dimethylallyl diphosphate + tRNA adenine <=> Diphosphate + tRNA containing 6-isopentenyladenosine (R01122, EC 2.5.1.75). Catalysed by tRNA dimethylallyltransferase: miaA (LH506_06345).
* (S)-2-Acetolactate <=> (R)-Acetoin. (S)-2-Acetolactate <=> (R)-Acetoin + CO2 (R02948, EC 4.1.1.5). Catalysed by acetolactate decarboxylase: budA (LH506_00330).
* 3-Phospho-D-glycerate <=> 3-Phospho-D-glyceroyl phosphate. ATP + 3-Phospho-D-glycerate <=> ADP + 3-Phospho-D-glyceroyl phosphate (R01512, EC 2.7.2.3). Catalysed by phosphoglycerate kinase: LH506_06995.
* L-Serine <=> Pyruvate. L-Serine <=> Pyruvate + Ammonia (R00220, EC 4.3.1.17). Catalysed by L-serine dehydratase: sdaAB (LH506_00545), sdaAA (LH506_00550).
* L-Cystathionine <=> L-Homocysteine. L-Cystathionine + H2O <=> L-Homocysteine + Ammonia + Pyruvate (R01286, EC 4.4.1.13). Catalysed by cysteine-S-conjugate beta-lyase: LH506_03465.
* D-Glycerate <=> 2-Phospho-D-glycerate. D-Glycerate + ATP <=> 2-Phospho-D-glycerate + ADP (R08572, EC 2.7.1.165). Catalysed by glycerate 2-kinase: LH506_01430, LH506_03640.
* 2-Phospho-D-glycerate <=> Phosphoenolpyruvate. 2-Phospho-D-glycerate <=> Phosphoenolpyruvate + H2O (R00658, EC 4.2.1.11). Catalysed by enolase 1/2/3: LH506_06985.
* 2-Phospho-D-glycerate <=> 3-Phospho-D-glycerate (R01518, EC 5.4.2.11). Catalysed by 2,3-bisphosphoglycerate-dependent phosphoglycerate mutase: LH506_04675, LH506_07940.
* Ammonia <=> L-Glutamine. L-Glutamine + H2O <=> L-Glutamate + Ammonia (R00256, EC 3.5.1.2, 6.3.5.5). Catalysed by carbamoyl-phosphate synthase large subunit: LH506_01335, LH506_01345, LH506_05420, carB; carbamoyl-phosphate synthase small subunit: LH506_05415, LH506_05980; phosphoribosylformylglycinamidine synthase subunit PurQ / glutaminase: purQ (LH506_07290).
* L-Proline <=> (S)-1-Pyrroline-5-carboxylate. L-Proline + NAD+ <=> (S)-1-Pyrroline-5-carboxylate + NADH + H+ (R01248, EC 1.5.1.2). Catalysed by pyrroline-5-carboxylate reductase: proC (LH506_00880).
* L-Proline <=> (S)-1-Pyrroline-5-carboxylate. L-Proline + NADP+ <=> (S)-1-Pyrroline-5-carboxylate + NADPH + H+ (R01251, EC 1.5.1.2). Catalysed by pyrroline-5-carboxylate reductase: proC.
* ATP + Glycerol <=> ADP + sn-Glycerol 3-phosphate (R00847, EC 2.7.1.30). Catalysed by glycerol kinase: glpK (LH506_08140).
* Phosphatidate <=> CDP-diacylglycerol. CTP + Phosphatidate <=> Diphosphate + CDP-diacylglycerol (R01799, EC 2.7.7.41). Catalysed by phosphatidate cytidylyltransferase: LH506_04760.
* Phosphatidate <=> 1-Acyl-sn-glycerol 3-phosphate. Phosphatidate + CoA <=> 1-Acyl-sn-glycerol 3-phosphate + Acyl-CoA (R02241, EC 2.3.1.51). Catalysed by 1-acyl-sn-glycerol-3-phosphate acyltransferase: LH506_06085.
* 1,2-Diacyl-sn-glycerol <=> Phosphatidate. ATP + 1,2-Diacyl-sn-glycerol <=> ADP + Phosphatidate (R02240, EC 2.7.1.107). Catalysed by diacylglycerol kinase (ATP): LH506_01505.
* L-Ornithine <=> Putrescine. L-Ornithine <=> Putrescine + CO2 (R00670, EC 4.1.1.17). Catalysed by ornithine decarboxylase: LH506_06485.
* sn-Glycerol 3-phosphate <=> Glycerone phosphate. sn-Glycerol 3-phosphate + NAD+ <=> Glycerone phosphate + NADH + H+ (R00842, EC 1.1.1.94). Catalysed by glycerol-3-phosphate dehydrogenase (NAD(P)+): LH506_01170.
* sn-Glycerol 3-phosphate <=> Glycerone phosphate. sn-Glycerol 3-phosphate + NADP+ <=> Glycerone phosphate + NADPH + H+ (R00844, EC 1.1.1.94). Catalysed by glycerol-3-phosphate dehydrogenase (NAD(P)+): LH506_01170.
* sn-Glycerol 3-phosphate <=> 1-Acyl-sn-glycerol 3-phosphate. Acyl phosphate + sn-Glycerol 3-phosphate <=> 1-Acyl-sn-glycerol 3-phosphate + Orthophosphate (R12241, EC 2.3.1.275). Catalysed by acyl phosphate:glycerol-3-phosphate acyltransferase: LH506_05490.
* D-Ribulose 5-phosphate <=> D-Xylulose 5-phosphate (R01529, EC 5.1.3.1). Catalysed by ribulose-phosphate 3-epimerase: rpe (LH506_08120).
* D-Fructose 6-phosphate <=> D-Fructose 1,6-bisphosphate. ATP + D-Fructose 6-phosphate <=> ADP + D-Fructose 1,6-bisphosphate (R00756, EC 2.7.1.11). Catalysed by 6-phosphofructokinase 1: pfkA (LH506_05755).
* D-Fructose 1,6-bisphosphate <=> Glycerone phosphate + D-Glyceraldehyde 3-phosphate (R01068, EC 4.1.2.13). Catalysed by fructose-bisphosphate aldolase, class II: fba (LH506_04310).
* D-Glyceraldehyde 3-phosphate <=> Glycerone phosphate (R01015, EC 5.3.1.1). Catalysed by triosephosphate isomerase (TIM): LH506_06990.
* D-Glyceraldehyde 3-phosphate <=> 3-Phospho-D-glyceroyl phosphate. D-Glyceraldehyde 3-phosphate + Orthophosphate + NAD+ <=> 3-Phospho-D-glyceroyl phosphate + NADH + H+ (R01061, EC 1.2.1.12). Catalysed by glyceraldehyde 3-phosphate dehydrogenase (phosphorylating): gap (LH506_07000).
* D-Ribose 5-phosphate <=> 5-Phospho-alpha-D-ribose 1-diphosphate. ATP + D-Ribose 5-phosphate <=> AMP + 5-Phospho-alpha-D-ribose 1-diphosphate (R01049, EC 2.7.6.1). Catalysed by ribose-phosphate pyrophosphokinase: LH506_00155, LH506_02675.
* D-Ribose 5-phosphate <=> D-Ribulose 5-phosphate (R01056, EC 5.3.1.6). Catalysed by ribose 5-phosphate isomerase A: rpiA (LH506_04685).
* D-Glyceraldehyde 3-phosphate + Sedoheptulose 7-phosphate <=> D-Erythrose 4-phosphate + D-Fructose 6-phosphate. Sedoheptulose 7-phosphate + D-Glyceraldehyde 3-phosphate <=> D-Erythrose 4-phosphate + D-Fructose 6-phosphate (R08575, EC 2.2.1.2). Catalysed by transaldolase: LH506_01055.
* L-2-Aminoadipate <=> 2-Oxoadipate. L-2-Aminoadipate + 2-Oxoglutarate <=> 2-Oxoadipate + L-Glutamate (R01939, EC 2.6.1.39). Catalysed by 2-aminoadipate transaminase: LH506_08610.
* D-Glucose 1-phosphate <=> alpha-D-Glucose 6-phosphate (R00959, EC 5.4.2.2). Catalysed by phosphoglucomutase: LH506_01045.
* alpha-D-Glucose 6-phosphate <=> beta-D-Glucose 6-phosphate (R02739, EC 5.3.1.9). Catalysed by glucose-6-phosphate isomerase: LH506_04315.
* beta-D-Glucose 6-phosphate <=> D-Glucono-1,5-lactone 6-phosphate. beta-D-Glucose 6-phosphate + NADP+ <=> D-Glucono-1,5-lactone 6-phosphate + NADPH + H+ (R02736, EC 1.1.1.363, 1.1.1.49). Catalysed by glucose-6-phosphate 1-dehydrogenase: LH506_06885.
* D-Glucono-1,5-lactone 6-phosphate <=> 6-Phospho-D-gluconate. D-Glucono-1,5-lactone 6-phosphate + H2O <=> 6-Phospho-D-gluconate (R02035, EC 3.1.1.31). Catalysed by 6-phosphogluconolactonase: LH506_02500.
* 6-Phospho-D-gluconate <=> D-Ribulose 5-phosphate. 6-Phospho-D-gluconate + NADP+ <=> D-Ribulose 5-phosphate + CO2 + NADPH + H+ (R01528, EC 1.1.1.44). Catalysed by 6-phosphogluconate dehydrogenase: gnd (LH506_01755), gndA (LH506_06645).
* 6-Phospho-D-gluconate <=> D-Ribulose 5-phosphate. 6-Phospho-D-gluconate + NAD+ <=> D-Ribulose 5-phosphate + CO2 + NADH + H+ (R10221, EC 1.1.1.343). Catalysed by 6-phosphogluconate dehydrogenase: gnd, gndA.
* beta-D-Glucose 6-phosphate <=> D-Glucono-1,5-lactone 6-phosphate. beta-D-Glucose 6-phosphate + NAD+ <=> D-Glucono-1,5-lactone 6-phosphate + NADH + H+ (R10907, EC 1.1.1.363). Catalysed by glucose-6-phosphate 1-dehydrogenase: LH506_06885.
* alpha-D-Glucose 6-phosphate <=> beta-D-Fructose 6-phosphate (R02740, EC 5.3.1.9). Catalysed by glucose-6-phosphate isomerase: LH506_04315.
* alpha-D-Glucose 6-phosphate <=> D-Fructose 6-phosphate (R13199, EC 5.3.1.9). Catalysed by glucose-6-phosphate isomerase: LH506_04315.
* D-Glucose 1-phosphate <=> D-Glucose 6-phosphate (R08639, EC 5.4.2.2). Catalysed by phosphoglucomutase: LH506_01045.
* D-Glucose 6-phosphate <=> D-Glucose. ATP + D-Glucose <=> ADP + D-Glucose 6-phosphate (R00299, EC 2.7.1.2). Catalysed by glucokinase: LH506_06360.
* D-Gluconic acid <=> 6-Phospho-D-gluconate. ATP + D-Gluconic acid <=> ADP + 6-Phospho-D-gluconate (R01737, EC 2.7.1.12). Catalysed by gluconokinase: LH506_01515, gntK (LH506_01750).
* D-Glucose 6-phosphate <=> D-Fructose 6-phosphate (R00771, EC 5.3.1.9). Catalysed by glucose-6-phosphate isomerase: LH506_04315.
* 1D-myo-Inositol 3-phosphate <=> myo-Inositol. 1D-myo-Inositol 3-phosphate + H2O <=> myo-Inositol + Orthophosphate (R01187, EC 3.1.3.25). Catalysed by myo-inositol-1(or 4)-monophosphatase: LH506_07475.
* Starch <=> Maltose + Dextrin. Starch <=> Dextrin + Maltose (R02112, EC 3.2.1.133). Catalysed by cyclomaltodextrinase / maltogenic alpha-amylase / neopullulanase: LH506_07575.
* Maltodextrin <=> Maltose. Maltodextrin + H2O <=> Maltose (R11262, EC 3.2.1.133). Catalysed by cyclomaltodextrinase / maltogenic alpha-amylase / neopullulanase: LH506_07575.
* Fe-coproporphyrin III <=> Coproporphyrin III. Fe-coproporphyrin III + 2 H+ <=> Coproporphyrin III + Fe2+ (R11329, EC 4.99.1.9). Catalysed by protoporphyrin/coproporphyrin ferrochelatase: LH506_00615.
* AMP <=> ADP. ATP + AMP <=> 2 ADP (R00127, EC 2.7.4.3). Catalysed by adenylate kinase: LH506_03065.
* IMP <=> 1-(5'-Phosphoribosyl)-5-formamido-4-imidazolecarboxamide. IMP + H2O <=> 1-(5'-Phosphoribosyl)-5-formamido-4-imidazolecarboxamide (R01127, EC 3.5.4.10). Catalysed by phosphoribosylaminoimidazolecarboxamide formyltransferase / IMP cyclohydrolase: purH (LH506_07265).
* IMP <=> Xanthosine 5'-phosphate. IMP + NAD+ + H2O <=> Xanthosine 5'-phosphate + NADH + H+ (R01130, EC 1.1.1.205). Catalysed by IMP dehydrogenase: guaB (LH506_08795).
* Xanthosine 5'-phosphate <=> Xanthine. Xanthosine 5'-phosphate + Diphosphate <=> Xanthine + 5-Phospho-alpha-D-ribose 1-diphosphate (R02142, EC 2.4.2.22, 2.4.2.8). Catalysed by hypoxanthine phosphoribosyltransferase: hpt (LH506_02805); xanthine phosphoribosyltransferase: LH506_00975.
* Xanthosine <=> Xanthine. Xanthosine + Orthophosphate <=> Xanthine + alpha-D-Ribose 1-phosphate (R02297, EC 2.4.2.1). Catalysed by purine-nucleoside phosphorylase: deoD (LH506_08655).
* L-Asparagine <=> L-Aspartate. ATP + L-Aspartate + L-Glutamine + H2O <=> AMP + Diphosphate + L-Asparagine + L-Glutamate (R00578, EC 6.3.5.4). Catalysed by asparagine synthase (glutamine-hydrolysing): asnB (LH506_04940).
* (S)-Lactate <=> Pyruvate. (S)-Lactate + NAD+ <=> Pyruvate + NADH + H+ (R00703, EC 1.1.1.27). Catalysed by L-lactate dehydrogenase: LH506_02770.
* Ethanol <=> Acetaldehyde. Ethanol + NAD+ <=> Acetaldehyde + NADH + H+ (R00754, EC 1.1.1.1). Catalysed by acetaldehyde dehydrogenase / alcohol dehydrogenase: adhE (LH506_06890).
* 5-Phosphoribosylamine <=> 5-Phospho-alpha-D-ribose 1-diphosphate. 5-Phosphoribosylamine + Diphosphate + L-Glutamate <=> L-Glutamine + 5-Phospho-alpha-D-ribose 1-diphosphate + H2O (R01072, EC 2.4.2.14). Catalysed by amidophosphoribosyltransferase: LH506_07280.
* alpha-D-Glucose <=> beta-D-Glucose (R01602, EC 5.1.3.3). Catalysed by aldose 1-epimerase: LH506_02515.
* beta-D-Glucose <=> beta-D-Glucose 6-phosphate. ATP + beta-D-Glucose <=> ADP + beta-D-Glucose 6-phosphate (R01600, EC 2.7.1.2). Catalysed by glucokinase: LH506_06360.
* Apo-[acyl-carrier protein] <=> Acyl-carrier protein. CoA + Apo-[acyl-carrier protein] <=> Adenosine 3',5'-bisphosphate + Acyl-carrier protein (R01625, EC 2.7.8.7). Catalysed by holo-[acyl-carrier protein] synthase: LH506_02735.
* alpha-D-Glucose <=> alpha-D-Glucose 6-phosphate. ATP + alpha-D-Glucose <=> ADP + alpha-D-Glucose 6-phosphate (R01786, EC 2.7.1.2). Catalysed by glucokinase: LH506_06360.
* Prunasin <=> Mandelonitrile. Prunasin + H2O <=> Mandelonitrile + D-Glucose (R02558, EC 3.2.1.21). Catalysed by beta-glucosidase: LH506_08200, LH506_08560.
* Prunasin <=> Amygdalin. Prunasin + D-Glucose <=> Amygdalin + H2O (R02985, EC 3.2.1.21). Catalysed by beta-glucosidase: LH506_08200, LH506_08560.
* 5-Phosphoribosylamine <=> 5'-Phosphoribosylglycinamide. ATP + 5-Phosphoribosylamine + Glycine <=> ADP + Orthophosphate + 5'-Phosphoribosylglycinamide (R04144, EC 6.3.4.13). Catalysed by phosphoribosylamine---glycine ligase: purD (LH506_07260).
* 5'-Phosphoribosylglycinamide <=> 5'-Phosphoribosyl-N-formylglycinamide. 10-Formyltetrahydrofolate + 5'-Phosphoribosylglycinamide <=> Tetrahydrofolate + 5'-Phosphoribosyl-N-formylglycinamide (R04325, EC 2.1.2.2). Catalysed by phosphoribosylglycinamide formyltransferase 1: LH506_07270.
* 5'-Phosphoribosyl-N-formylglycinamide <=> 2-(Formamido)-N1-(5'-phosphoribosyl)acetamidine. ATP + 5'-Phosphoribosyl-N-formylglycinamide + L-Glutamine + H2O <=> ADP + Orthophosphate + 2-(Formamido)-N1-(5'-phosphoribosyl)acetamidine + L-Glutamate (R04463, EC 6.3.5.3). Catalysed by phosphoribosylformylglycinamidine synthase subunit PurS: purS (LH506_07295); phosphoribosylformylglycinamidine synthase subunit PurQ / glutaminase: purQ.
* 2-(Formamido)-N1-(5'-phosphoribosyl)acetamidine <=> Aminoimidazole ribotide. ATP + 2-(Formamido)-N1-(5'-phosphoribosyl)acetamidine <=> ADP + Orthophosphate + Aminoimidazole ribotide (R04208, EC 6.3.3.1). Catalysed by phosphoribosylformylglycinamidine cyclo-ligase: LH506_07275.
* Aminoimidazole ribotide <=> 5-Carboxyamino-1-(5-phospho-D-ribosyl)imidazole. ATP + Aminoimidazole ribotide + HCO3- <=> ADP + Orthophosphate + 5-Carboxyamino-1-(5-phospho-D-ribosyl)imidazole (R07404, EC 6.3.4.18). Catalysed by 5-(carboxyamino)imidazole ribonucleotide synthase: LH506_00985, purK (LH506_07305).
* 5-Carboxyamino-1-(5-phospho-D-ribosyl)imidazole <=> 1-(5-Phospho-D-ribosyl)-5-amino-4-imidazolecarboxylate (R07405, EC 5.4.99.18). Catalysed by 5-(carboxyamino)imidazole ribonucleotide mutase: purE (LH506_07310).
* 1-(5-Phospho-D-ribosyl)-5-amino-4-imidazolecarboxylate <=> 1-(5'-Phosphoribosyl)-5-amino-4-(N-succinocarboxamide)-imidazole. ATP + 1-(5-Phospho-D-ribosyl)-5-amino-4-imidazolecarboxylate + L-Aspartate <=> ADP + Orthophosphate + 1-(5'-Phosphoribosyl)-5-amino-4-(N-succinocarboxamide)-imidazole (R04591, EC 6.3.2.6). Catalysed by phosphoribosylaminoimidazole-succinocarboxamide synthase: LH506_07300.
* 1-(5'-Phosphoribosyl)-5-amino-4-(N-succinocarboxamide)-imidazole <=> 1-(5'-Phosphoribosyl)-5-amino-4-imidazolecarboxamide. 1-(5'-Phosphoribosyl)-5-amino-4-(N-succinocarboxamide)-imidazole <=> Fumarate + 1-(5'-Phosphoribosyl)-5-amino-4-imidazolecarboxamide (R04559, EC 4.3.2.2). Catalysed by adenylosuccinate lyase: purB (LH506_07250).
* 1-(5'-Phosphoribosyl)-5-amino-4-imidazolecarboxamide <=> 1-(5'-Phosphoribosyl)-5-formamido-4-imidazolecarboxamide. 10-Formyltetrahydrofolate + 1-(5'-Phosphoribosyl)-5-amino-4-imidazolecarboxamide <=> Tetrahydrofolate + 1-(5'-Phosphoribosyl)-5-formamido-4-imidazolecarboxamide (R04560, EC 2.1.2.3). Catalysed by phosphoribosylaminoimidazolecarboxamide formyltransferase / IMP cyclohydrolase: purH.
* Links Sinigrin and Sinigrin-6-phosphate. Sinigrin + Protein N(pi)-phospho-L-histidine <=> Sinigrin-6-phosphate + Protein histidine (R13791, EC 2.7.1.-). Catalysed by beta-glucoside PTS system EIICBA component: LH506_00215, LH506_03690, LH506_08920.
* UDP-glucose <=> D-Glucose 1-phosphate. UTP + D-Glucose 1-phosphate <=> Diphosphate + UDP-glucose (R00289, EC 2.7.7.9). Catalysed by UTP--glucose-1-phosphate uridylyltransferase: galU (LH506_01185).
* D-Fructose <=> D-Fructose 6-phosphate. ATP + D-Fructose <=> ADP + D-Fructose 6-phosphate (R00760, EC 2.7.1.4). Catalysed by fructokinase: LH506_03390, LH506_03580, LH506_08210.
* Sucrose <=> D-Fructose. Sucrose + H2O <=> D-Fructose + D-Glucose (R00801, EC 3.2.1.20, 3.2.1.26). Catalysed by alpha-glucosidase: LH506_07595; beta-fructofuranosidase: LH506_03590.
* Sinigrin-6-phosphate + H2O <=> Allyl isothiocyanate + Sulfate + D-Glucose 6-phosphate (R13792, EC 3.2.1.86). Catalysed by 6-phospho-beta-glucosidase: LH506_00190, LH506_00640, LH506_01585, LH506_03555, LH506_03695.

## Other genes on the map
* plsX (LH506_06175): phosphate acyltransferase PlsX [K03621; EC 2.3.1.274]

## Modules complete in this genome
* Cysteine biosynthesis, serine => cysteine (M00021)
* C10-C20 isoprenoid biosynthesis, bacteria (M00364)
